One subsystem of 2420313.3 (emmamglass/PATHGENN), a genome-scale metabolic model of Enterococcus sp. FDAARGOS_553: 8 reactions and 2 genes.
The model file names no subsystems; reactions are grouped by the subsystem or pathway that their identifiers have in BiGG, VMH, KEGG or MetaCyc, so a group may be only a fragment of its pathway.
The model names genes by KEGG entries, such as vbc:C5Q97_20690. These are probably homologs, not this organism's own genes.

1. Palmitoyl-Coa Deacylase, EC 3.1.2.2, 3.1.2.22
   Palmitoyl-CoA + H2O => Palmitate + CoA + H+  (cytosol)
   Genes: vbc:C5Q97_20690

2. Enoyl-Coa Hydratase (C8:0), EC 4.2.1.17, 4.2.1.74
   (S)-Hydroxyoctanoyl-CoA <=> (2E)-Octenoyl-CoA + H2O  (cytosol)
   Genes: dex:HWD60_13890

3. Enoyl-Coa Hydratase (C6:0), EC 4.2.1.-, 4.2.1.17, 4.2.1.74
   (S)-Hydroxyhexanoyl-CoA <=> (2E)-Hexenoyl-CoA + H2O  (cytosol)
   Genes: dex:HWD60_13890

4. Enoyl-Coa Hydratase (C14:0), EC 4.2.1.17, 4.2.1.74
   (S)-3-Hydroxytetradecanoyl-CoA <=> (2E)-Tetradecenoyl-CoA + H2O  (cytosol)
   Genes: dex:HWD60_13890

5. Enoyl-Coa Hydratase (C12:0), EC 4.2.1.17, 4.2.1.74
   (S)-3-Hydroxydodecanoyl-CoA <=> (2E)-Dodecenoyl-CoA + H2O  (cytosol)
   Genes: dex:HWD60_13890

6. Enoyl-Coa Hydratase (C10:0), EC 4.2.1.17, 4.2.1.74
   (S)-Hydroxydecanoyl-CoA <=> (2E)-Decenoyl-CoA + H2O  (cytosol)
   Genes: dex:HWD60_13890

7. (3S)-3-Hydroxyacyl-CoA hydro-lyase, EC 4.2.1.-, 4.2.1.134, 4.2.1.17
   (S)-3-Hydroxyacyl-CoA <=> trans-2-Enoyl-CoA + H2O  (cytosol)
   Genes: dex:HWD60_13890

8. Enoyl-Coa Hydratase (C16:0), EC 4.2.1.17, 4.2.1.74
   (S)-3-Hydroxyhexadecanoyl-CoA <=> (2E)-Hexadecenoyl-CoA + H2O  (cytosol)
   Genes: dex:HWD60_13890

Genes: vbc:C5Q97_20690, dex:HWD60_13890

Subsystem: Fatty acid elongation